GCA_001314995.1 (dienerlab/2026_strain_course): 3-methylbutanol biosynthesis (engineered)
Organism: an organism or community that the file does not name
28 reactions and 9 genes.

reaction | equation | compartment | EC | gene rule | PMID
rxn00543_c0: Ethanol:NAD+ oxidoreductase | NAD + Ethanol <=> H+ + NADH + Acetaldehyde | cytosol | 1.1.1.1 | CP012938_1_3824 | -
rxn00735_c0: (2R,3S)-3-methylmalate:NAD+ oxidoreductase | NAD + D-erythro-3-Methylmalate => CO2 + NADH + 2-Oxobutyrate | cytosol | 1.1.1.85 | CP012938_1_1882 | -
rxn00763_c0: Glycerol:NAD+ oxidoreductase | NAD + Glycerol <=> H+ + NADH + D-Glyceraldehyde | cytosol | 1.1.1.21 | CP012938_1_10 or CP012938_1_1422 or CP012938_1_2679 or CP012938_1_3824 | -
rxn00902_c0: acetyl-CoA:3-methyl-2-oxobutanoate C-acetyltransferase (thioester-hydrolysing, carboxymethyl-forming) | H2O + Acetyl-CoA + 3-Methyl-2-oxobutanoate => H+ + CoA + 2-Isopropylmalate | cytosol | 2.3.3.13 | CP012938_1_1883 or CP012938_1_1886 | -
rxn02789_c0: 2-Isopropylmalate hydro-lyase | 2-Isopropylmalate <=> H2O + 2-Isopropylmaleate | cytosol | 4.2.1.33 | CP012938_1_1884 and CP012938_1_1885 | -
rxn02811_c0: 3-Isopropylmalate hydro-lyase | 3-Isopropylmalate <=> H2O + 2-Isopropylmaleate | cytosol | 4.2.1.33 | CP012938_1_1884 and CP012938_1_1885 | -
rxn12193_c0: 3-isopropylmalate dehydratase | 2-Isopropylmalate <=> 3-Isopropylmalate | cytosol | 4.2.1.33 | CP012938_1_1884 and CP012938_1_1885 | -
rxn03062_c0: 3-Isopropylmalate:NAD+ oxidoreductase | NAD + 3-Isopropylmalate <=> H+ + NADH + 2-isopropyl-3-oxosuccinate | cytosol | 1.1.1.85 | CP012938_1_1882 | -
rxn01208_c0: 2-Oxo-4-methyl-3-carboxypentanoate decarboxylation | H+ + 2-isopropyl-3-oxosuccinate => CO2 + 4MOP | cytosol | 1.1.1.85 | - | -
rxn13209_c0: 4-Methyl-2-oxopentanoate decarboxylase | H+ + 4MOP => CO2 + 3-Methylbutanal | cytosol | 4.1.1.72 | - | -
rxn03955_c0: 3-Methylbutanol:NAD(P) oxidoreductase | NAD + Isoamyl alcohol <=> H+ + NADH + 3-Methylbutanal | cytosol | 1.1.1.1 | CP012938_1_3824 | -
rxn11245_c0: 3-isopropylmalate dehydrogenase | NAD + 3-Isopropylmalate => CO2 + NADH + 4MOP | cytosol | 1.1.1.85 | CP012938_1_1882 | -
rxn01530_c0: Retinol:NAD+ oxidoreductase | NAD + Retinol <=> H+ + NADH + Retinal | cytosol | 1.1.1.1 | CP012938_1_3824 | -
rxn01608_c0: (R)-Mevalonate:NAD+ oxidoreductase | NADH + Mevaldate => NAD + Mevalonic acid | cytosol | 1.1.1.1 | CP012938_1_3824 | -
rxn01710_c0: Propane-1,3-diol:NAD+ 1-oxidoreductase | H+ + NADH + Propanal <=> NAD + Optal | cytosol | 1.1.1.1 | CP012938_1_3824 | -
rxn01902_c0: Phenylethylalcohol:NAD+ oxidoreductase | NAD + 2-phenylethanol <=> H+ + NADH + alpha-Tolualdehyde | cytosol | 1.1.1.1 | CP012938_1_3824 | -
rxn02748_c0: (3S)-3-Methyl-2-oxopentanoate carboxy-lyase | H+ + 3MOP => CO2 + 2-Methylbutanal | cytosol | 4.1.1.72 | - | -
rxn02996_c0: 4-Hydroxyphenylethanol:NAD+ oxidoreductase | NAD + Tyrosol <=> H+ + NADH + 4-Hydroxyphenylacetaldehyde | cytosol | 1.1.1.1 | CP012938_1_3824 | -
rxn03282_c0: rxn03282 | NAD + 5beta-Cholestane-3alpha,7alpha,26-triol <=> H+ + NADH + 3alpha,7alpha-Dihydroxy-5beta-cholestan-26-al | cytosol | 1.1.1.1 | CP012938_1_3824 | -
rxn03333_c0: 3,4-Dihydroxyphenylethyleneglycol:NAD+ oxidoreductase | NAD + 3,4-Dihydroxyphenylethyleneglycol <=> H+ + NADH + 3,4-Dihydroxymandelaldehyde | cytosol | 1.1.1.1 | CP012938_1_3824 | -
rxn04726_c0: 1-hydroxymethylnaphthalene:NAD+ oxidoreductase | NAD + 1-Naphthalenemethanol <=> H+ + NADH + 1-Naphthaldehyde | cytosol | 1.1.1.1 | CP012938_1_3824 | -
rxn04736_c0: (2-naphthyl)methanol:NAD+ oxidoreductase | NAD + (2-Naphthyl)methanol <=> H+ + NADH + 2-Naphthaldehyde | cytosol | 1.1.1.1 | CP012938_1_3824 | -
rxn04908_c0: Trichloroethanol:NAD+ oxidoreductase | H+ + NADH + Chloral hydrate => H2O + NAD + Trichloroethanol | cytosol | 1.1.1.1 | CP012938_1_3824 | -
rxn11809_c0: alcophosphamide:NAD+ oxidoreductase | H+ + NADH + Aldophosphamide <=> NAD + Alcophosphamide | cytosol | 1.1.1.1 | CP012938_1_3824 | -
rxn11834_c0: 2-phenyl-1,3-propanediol monocarbamate:NAD+ oxidoreductase | NAD + 2-Phenyl-1,3-propanediol monocarbamate <=> H+ + NADH + 3-Carbamoyl-2-phenylpropionaldehyde | cytosol | 1.1.1.1 | CP012938_1_3824 | -
rxn11838_c0: 4-hydroxy-5-phenyltetrahydro-1,3-oxazin-2-one:NAD+ oxidoreductase | NAD + 4-Hydroxy-5-phenyltetrahydro-1,3-oxazin-2-one <=> H+ + NADH + 5-Phenyl-1,3-oxazinane-2,4-dione | cytosol | 1.1.1.1 | CP012938_1_3824 | -
rxn14054_c0: trans-3-Chloro-2-propene-1-ol:NAD+ oxidoreductase | NAD + trans-3-Chloro-2-propene-1-ol <=> H+ + NADH + 3-Chloroallyl aldehyde | cytosol | 1.1.1.1 | CP012938_1_3824 | -
rxn14089_c0: cis-3-Chloro-2-propene-1-ol:NAD+ oxidoreductase | NAD + cis-3-Chloro-2-propene-1-ol <=> H+ + NADH + cis-3-Chloroallyl aldehyde | cytosol | 1.1.1.1 | CP012938_1_3824 | -

Genes: CP012938_1_3824, CP012938_1_1882, CP012938_1_10, CP012938_1_1422, CP012938_1_2679, CP012938_1_1883, CP012938_1_1886, CP012938_1_1884, CP012938_1_1885